Transport in an organism or community that the file does not name
Subsystem of FNEB7-bin-4_model_KBase_model (celawson87/reverseEcology), a genome-scale metabolic model of an organism or community that the file does not name. It holds 95 reactions and 110 genes.
The model file names no subsystems; reactions are grouped by the subsystem or pathway that their identifiers have in BiGG, VMH, KEGG or MetaCyc, so a group may be only a fragment of its pathway.

1. nitrite transport in via proton symport reversible
   H+ [extracellular_0] + Nitrite [extracellular_0] ⇌ H+ [cytosol_0] + Nitrite [cytosol_0]
   Genes: FNEB7-bin-4.genome.CDS.2873

2. hydrogenase (ubiquinone-8: 2 protons), EC 1.18.99.1
   2 H+ [cytosol_0] + H2 [cytosol_0] + Ubiquinone-8 [cytosol_0] → 2 H+ [extracellular_0] + Ubiquinol-8 [cytosol_0]
   Genes: FNEB7-bin-4.genome.CDS.4211

3. Lead (Pb+2) ABC transporter
   H2O [cytosol_0] + ATP [cytosol_0] + Pb [cytosol_0] → ADP [cytosol_0] + Phosphate [cytosol_0] + H+ [cytosol_0] + Pb [extracellular_0]
   Genes: FNEB7-bin-4.genome.CDS.3244 or FNEB7-bin-4.genome.CDS.4946 or FNEB7-bin-4.genome.CDS.4960

4. D xylose transport via ABC system
   H2O [cytosol_0] + ATP [cytosol_0] + Xylose [extracellular_0] → ADP [cytosol_0] + Phosphate [cytosol_0] + H+ [cytosol_0] + Xylose [cytosol_0]
   Genes: (FNEB7-bin-4.genome.CDS.3457) and (FNEB7-bin-4.genome.CDS.3458) and (FNEB7-bin-4.genome.CDS.3459)

5. oligopeptide transporting ATPase, EC 3.6.3.23, 3.A.1.5.-
   H2O [cytosol_0] + ATP [cytosol_0] + L-alanylglycine [extracellular_0] → ADP [cytosol_0] + Phosphate [cytosol_0] + H+ [cytosol_0] + L-alanylglycine [cytosol_0]
   Genes: ((FNEB7-bin-4.genome.CDS.2800)) or ((FNEB7-bin-4.genome.CDS.3962 or FNEB7-bin-4.genome.CDS.4627)) or ((FNEB7-bin-4.genome.CDS.2799)) or ((FNEB7-bin-4.genome.CDS.2797)) or ((FNEB7-bin-4.genome.CDS.5159 or FNEB7-bin-4.genome.CDS.3960))

6. Dipeptide transport via ABC system (ala-thr), EC 3.A.1.5.-
   H2O [cytosol_0] + ATP [cytosol_0] + ala-L-Thr-L [extracellular_0] → ADP [cytosol_0] + Phosphate [cytosol_0] + H+ [cytosol_0] + ala-L-Thr-L [cytosol_0]
   Genes: ((FNEB7-bin-4.genome.CDS.2800)) or ((FNEB7-bin-4.genome.CDS.3962 or FNEB7-bin-4.genome.CDS.4627)) or ((FNEB7-bin-4.genome.CDS.2799)) or ((FNEB7-bin-4.genome.CDS.2797)) or ((FNEB7-bin-4.genome.CDS.5159 or FNEB7-bin-4.genome.CDS.3960))

7. Dipeptide transport via ABC system (ala-glu), EC 3.A.1.5.-
   H2O [cytosol_0] + ATP [cytosol_0] + ala-L-glu-L [extracellular_0] → ADP [cytosol_0] + Phosphate [cytosol_0] + H+ [cytosol_0] + ala-L-glu-L [cytosol_0]
   Genes: ((FNEB7-bin-4.genome.CDS.2800)) or ((FNEB7-bin-4.genome.CDS.4627 or FNEB7-bin-4.genome.CDS.3962)) or ((FNEB7-bin-4.genome.CDS.2799)) or ((FNEB7-bin-4.genome.CDS.2797)) or ((FNEB7-bin-4.genome.CDS.5159 or FNEB7-bin-4.genome.CDS.3960))

8. salicin transport via PEP:Pyr PTS
   Phosphoenolpyruvate [cytosol_0] + Salicin [extracellular_0] ⇌ Pyruvate [cytosol_0] + Salicin-6P [cytosol_0]
   Genes: FNEB7-bin-4.genome.CDS.4295

9. D-glucosamine transport via PEP:Pyr PTS
   Phosphoenolpyruvate [cytosol_0] + GLUM [extracellular_0] ⇌ Pyruvate [cytosol_0] + D-Glucosamine phosphate [cytosol_0]
   Genes: FNEB7-bin-4.genome.CDS.4295

10. D-fructose transport via PEP:Pyr PTS
   Phosphoenolpyruvate [cytosol_0] + D-Fructose [extracellular_0] ⇌ Pyruvate [cytosol_0] + D-fructose-1-phosphate [cytosol_0]
   Genes: FNEB7-bin-4.genome.CDS.4295

11. mannitol transport via PEP:Pyr PTS
   Phosphoenolpyruvate [cytosol_0] + D-Mannitol [extracellular_0] ⇌ Pyruvate [cytosol_0] + D-mannitol-1-phosphate [cytosol_0]
   Genes: (FNEB7-bin-4.genome.CDS.4295) and (FNEB7-bin-4.genome.CDS.1169 or FNEB7-bin-4.genome.CDS.4311)

12. maltose transport via PEP:Pyr PTS
   Phosphoenolpyruvate [cytosol_0] + Maltose [extracellular_0] ⇌ Pyruvate [cytosol_0] + maltose-6-phosphate [cytosol_0]
   Genes: FNEB7-bin-4.genome.CDS.4295

13. sucrose transport via PEP:Pyr PTS
   Phosphoenolpyruvate [cytosol_0] + Sucrose [extracellular_0] ⇌ Pyruvate [cytosol_0] + 6-Phosphosucrose [cytosol_0]
   Genes: FNEB7-bin-4.genome.CDS.4295

14. Galactitol transport via PEP:Pyr PTS
   Phosphoenolpyruvate [cytosol_0] + Dulcose [extracellular_0] ⇌ Pyruvate [cytosol_0] + Galactitol 1-phosphate [cytosol_0]
   Genes: FNEB7-bin-4.genome.CDS.4295

15. N-Acetyl-D-glucosamine transport via PEP:Pyr PTS
   Phosphoenolpyruvate [cytosol_0] + N-Acetyl-D-glucosamine [extracellular_0] ⇌ Pyruvate [cytosol_0] + N-Acetyl-D-glucosamine 6-phosphate [cytosol_0]
   Genes: FNEB7-bin-4.genome.CDS.4295

16. arbutin transport via PEP:Pyr PTS
   Phosphoenolpyruvate [cytosol_0] + Ursin [extracellular_0] ⇌ Pyruvate [cytosol_0] + Arbutin-6P [cytosol_0]
   Genes: FNEB7-bin-4.genome.CDS.4295

17. D-sorbitol transport via PEP:Pyr PTS
   Phosphoenolpyruvate [cytosol_0] + Sorbitol [extracellular_0] ⇌ Pyruvate [cytosol_0] + Sorbitol 6-phosphate [cytosol_0]
   Genes: FNEB7-bin-4.genome.CDS.4295

18. D-mannose transport via PEP:Pyr PTS
   Phosphoenolpyruvate [cytosol_0] + D-Mannose [extracellular_0] ⇌ Pyruvate [cytosol_0] + D-mannose-6-phosphate [cytosol_0]
   Genes: FNEB7-bin-4.genome.CDS.4295

19. D glucose transport via PEP Pyr PTS
   D-Glucose [extracellular_0] + Phosphoenolpyruvate [cytosol_0] ⇌ Pyruvate [cytosol_0] + D-glucose-6-phosphate [cytosol_0]
   Genes: FNEB7-bin-4.genome.CDS.4295

20. trehalose transport via PEP:Pyr PTS
   Phosphoenolpyruvate [cytosol_0] + TRHL [extracellular_0] ⇌ Pyruvate [cytosol_0] + Trehalose 6-phosphate [cytosol_0]
   Genes: FNEB7-bin-4.genome.CDS.4295

21. Cadmium translocating P type ATPase, EC 3.6.3.3, 3.6.3.46, 3.A.3.-.-
   H2O [cytosol_0] + ATP [cytosol_0] + Cd2+ [cytosol_0] → ADP [cytosol_0] + Phosphate [cytosol_0] + H+ [cytosol_0] + Cd2+ [extracellular_0]
   Genes: FNEB7-bin-4.genome.CDS.4960 or FNEB7-bin-4.genome.CDS.4946 or FNEB7-bin-4.genome.CDS.3244

22. cadminum transport out via antiport
   H+ [extracellular_0] + K+ [extracellular_0] + Cd2+ [cytosol_0] ⇌ H+ [cytosol_0] + K+ [cytosol_0] + Cd2+ [extracellular_0]
   Genes: FNEB7-bin-4.genome.CDS.3114

23. ATP phosphohydrolase glycerol 3 phosphate importing, EC 3.6.3.20, 7.6.2.j
   H2O [cytosol_0] + ATP [cytosol_0] + Glycerol-3-phosphate [extracellular_0] → ADP [cytosol_0] + Phosphate [cytosol_0] + H+ [cytosol_0] + Glycerol-3-phosphate [cytosol_0]
   Genes: FNEB7-bin-4.genome.CDS.3343

24. H2Ot5
   H2O [cytosol_0] → H2O [extracellular_0]
   Genes: unknown gene

25. NAD(P) transhydrogenase, EC 1.6.1.1
   NADH [cytosol_0] + NADP [cytosol_0] + 2 H+ [extracellular_0] ⇌ NAD [cytosol_0] + NADPH [cytosol_0] + 2 H+ [cytosol_0]
   Genes: (FNEB7-bin-4.genome.CDS.3262) and (FNEB7-bin-4.genome.CDS.3261 or FNEB7-bin-4.genome.CDS.3260)

26. nonpolar amino acid transporting ATPase, EC 3.6.3.22
   H2O [cytosol_0] + ATP [cytosol_0] + L-Leucine [extracellular_0] → ADP [cytosol_0] + Phosphate [cytosol_0] + H+ [cytosol_0] + L-Leucine [cytosol_0]
   Genes: ((FNEB7-bin-4.genome.CDS.3215 or FNEB7-bin-4.genome.CDS.4048)) or ((FNEB7-bin-4.genome.CDS.3214)) or ((FNEB7-bin-4.genome.CDS.4046 or FNEB7-bin-4.genome.CDS.3217)) or ((FNEB7-bin-4.genome.CDS.3216 or FNEB7-bin-4.genome.CDS.4875 or FNEB7-bin-4.genome.CDS.4047)) or ((FNEB7-bin-4.genome.CDS.4045 or FNEB7-bin-4.genome.CDS.3218))

27. oligopeptide transporting ATPase, EC 3.6.3.23, 3.A.1.5.-
   H2O [cytosol_0] + ATP [cytosol_0] + Cys-Gly [extracellular_0] → ADP [cytosol_0] + Phosphate [cytosol_0] + H+ [cytosol_0] + Cys-Gly [cytosol_0]
   Genes: ((FNEB7-bin-4.genome.CDS.2800)) or ((FNEB7-bin-4.genome.CDS.4627 or FNEB7-bin-4.genome.CDS.3962)) or ((FNEB7-bin-4.genome.CDS.2799)) or ((FNEB7-bin-4.genome.CDS.2797)) or ((FNEB7-bin-4.genome.CDS.3960 or FNEB7-bin-4.genome.CDS.5159))

28. Ammonia transport via diffusion
   NH3 [extracellular_0] ⇌ NH3 [cytosol_0]
   Genes: FNEB7-bin-4.genome.CDS.4475

29. hexanesulfonate transport via ABC system
   H2O [cytosol_0] + ATP [cytosol_0] + hexanesulfonate [extracellular_0] → ADP [cytosol_0] + Phosphate [cytosol_0] + H+ [cytosol_0] + hexanesulfonate [cytosol_0]
   Genes: (FNEB7-bin-4.genome.CDS.4438) and (FNEB7-bin-4.genome.CDS.4439)

30. oligopeptide transporting ATPase, EC 3.6.3.23, 3.A.1.5.-
   H2O [cytosol_0] + ATP [cytosol_0] + Gly-Met [extracellular_0] → ADP [cytosol_0] + Phosphate [cytosol_0] + H+ [cytosol_0] + Gly-Met [cytosol_0]
   Genes: ((FNEB7-bin-4.genome.CDS.2800)) or ((FNEB7-bin-4.genome.CDS.3962 or FNEB7-bin-4.genome.CDS.4627)) or ((FNEB7-bin-4.genome.CDS.2799)) or ((FNEB7-bin-4.genome.CDS.2797)) or ((FNEB7-bin-4.genome.CDS.5159 or FNEB7-bin-4.genome.CDS.3960))

31. phosphate transporting ATPase, EC 3.6.3.27, 3.A.1.7.-, 7.3.2.1
   H2O [cytosol_0] + ATP [cytosol_0] + Phosphate [extracellular_0] ⇌ ADP [cytosol_0] + 2 Phosphate [cytosol_0] + H+ [cytosol_0]
   Genes: (FNEB7-bin-4.genome.CDS.4805 or FNEB7-bin-4.genome.CDS.3282 or FNEB7-bin-4.genome.CDS.5093) and (FNEB7-bin-4.genome.CDS.5091 or FNEB7-bin-4.genome.CDS.4803 or FNEB7-bin-4.genome.CDS.3281) and (FNEB7-bin-4.genome.CDS.3279 or FNEB7-bin-4.genome.CDS.4812 or FNEB7-bin-4.genome.CDS.5097) and (FNEB7-bin-4.genome.CDS.3280 or FNEB7-bin-4.genome.CDS.4804 or FNEB7-bin-4.genome.CDS.5092)

32. cytochrome oxidase bo3 (ubiquinol-8: 2.5 protons)
   0.5 O2 [cytosol_0] + 2.5 H+ [cytosol_0] + Ubiquinol-8 [cytosol_0] → H2O [cytosol_0] + 2.5 H+ [extracellular_0] + Ubiquinone-8 [cytosol_0]
   Genes: ((FNEB7-bin-4.genome.CDS.4211) and (FNEB7-bin-4.genome.CDS.4212)) or ((FNEB7-bin-4.genome.CDS.4299)) or ((FNEB7-bin-4.genome.CDS.4291 or FNEB7-bin-4.genome.CDS.4404 or FNEB7-bin-4.genome.CDS.4290) and (FNEB7-bin-4.genome.CDS.4403)) or ((FNEB7-bin-4.genome.CDS.4213) and (FNEB7-bin-4.genome.CDS.4214))

33. oligopeptide transporting ATPase, EC 3.6.3.23, 3.A.1.5.-
   H2O [cytosol_0] + ATP [cytosol_0] + ala-L-asp-L [extracellular_0] → ADP [cytosol_0] + Phosphate [cytosol_0] + H+ [cytosol_0] + ala-L-asp-L [cytosol_0]
   Genes: ((FNEB7-bin-4.genome.CDS.2800)) or ((FNEB7-bin-4.genome.CDS.4627 or FNEB7-bin-4.genome.CDS.3962)) or ((FNEB7-bin-4.genome.CDS.2799)) or ((FNEB7-bin-4.genome.CDS.2797)) or ((FNEB7-bin-4.genome.CDS.3960 or FNEB7-bin-4.genome.CDS.5159))

34. ethanesulfonate transport via ABC system
   H2O [cytosol_0] + ATP [cytosol_0] + ethanesulfonate [extracellular_0] → ADP [cytosol_0] + Phosphate [cytosol_0] + H+ [cytosol_0] + ethanesulfonate [cytosol_0]
   Genes: (FNEB7-bin-4.genome.CDS.4438) and (FNEB7-bin-4.genome.CDS.4439)

35. ATP phosphohydrolase taurine importing, EC 3.6.3.36, 3.A.1.17.-
   H2O [cytosol_0] + ATP [cytosol_0] + Taurine [extracellular_0] → ADP [cytosol_0] + Phosphate [cytosol_0] + H+ [cytosol_0] + Taurine [cytosol_0]
   Genes: (FNEB7-bin-4.genome.CDS.4439) and (FNEB7-bin-4.genome.CDS.4438)

36. Gly-Phe ABC transporters, EC 3.A.1.5.-
   H2O [cytosol_0] + ATP [cytosol_0] + Gly-Phe [extracellular_0] → ADP [cytosol_0] + Phosphate [cytosol_0] + H+ [cytosol_0] + Gly-Phe [cytosol_0]
   Genes: ((FNEB7-bin-4.genome.CDS.2800)) or ((FNEB7-bin-4.genome.CDS.4627 or FNEB7-bin-4.genome.CDS.3962)) or ((FNEB7-bin-4.genome.CDS.2799)) or ((FNEB7-bin-4.genome.CDS.2797)) or ((FNEB7-bin-4.genome.CDS.5159 or FNEB7-bin-4.genome.CDS.3960))

37. spermidine transport via ABC system, EC 3.6.3.31
   H2O [cytosol_0] + ATP [cytosol_0] + Spermidine [extracellular_0] → ADP [cytosol_0] + Phosphate [cytosol_0] + H+ [cytosol_0] + Spermidine [cytosol_0]
   Genes: (FNEB7-bin-4.genome.CDS.4680) and (FNEB7-bin-4.genome.CDS.3402) and (FNEB7-bin-4.genome.CDS.3401) and (FNEB7-bin-4.genome.CDS.4681 or FNEB7-bin-4.genome.CDS.3399) and (FNEB7-bin-4.genome.CDS.4679) and (FNEB7-bin-4.genome.CDS.2816) and (FNEB7-bin-4.genome.CDS.3400)

38. Gly-Cys ABC transporters, EC 3.A.1.5.-
   H2O [cytosol_0] + ATP [cytosol_0] + Gly-Cys [extracellular_0] → ADP [cytosol_0] + Phosphate [cytosol_0] + H+ [cytosol_0] + Gly-Cys [cytosol_0]
   Genes: ((FNEB7-bin-4.genome.CDS.2800)) or ((FNEB7-bin-4.genome.CDS.4627 or FNEB7-bin-4.genome.CDS.3962)) or ((FNEB7-bin-4.genome.CDS.2799)) or ((FNEB7-bin-4.genome.CDS.2797)) or ((FNEB7-bin-4.genome.CDS.3960 or FNEB7-bin-4.genome.CDS.5159))

39. putrescine transport via ABC system, EC 3.6.3.31
   H2O [cytosol_0] + ATP [cytosol_0] + Putrescine [extracellular_0] → ADP [cytosol_0] + Phosphate [cytosol_0] + H+ [cytosol_0] + Putrescine [cytosol_0]
   Genes: (FNEB7-bin-4.genome.CDS.3399 or FNEB7-bin-4.genome.CDS.4681) and (FNEB7-bin-4.genome.CDS.3401) and (FNEB7-bin-4.genome.CDS.4679) and (FNEB7-bin-4.genome.CDS.4680) and (FNEB7-bin-4.genome.CDS.3402) and (FNEB7-bin-4.genome.CDS.3400) and (FNEB7-bin-4.genome.CDS.2816)

40. oligopeptide transporting ATPase, EC 3.6.3.23, 3.A.1.5.-
   H2O [cytosol_0] + ATP [cytosol_0] + Gly-Gln [extracellular_0] → ADP [cytosol_0] + Phosphate [cytosol_0] + H+ [cytosol_0] + Gly-Gln [cytosol_0]
   Genes: ((FNEB7-bin-4.genome.CDS.2800)) or ((FNEB7-bin-4.genome.CDS.3962 or FNEB7-bin-4.genome.CDS.4627)) or ((FNEB7-bin-4.genome.CDS.2799)) or ((FNEB7-bin-4.genome.CDS.2797)) or ((FNEB7-bin-4.genome.CDS.3960 or FNEB7-bin-4.genome.CDS.5159))

41. allantoin transport in via proton symport
   H+ [extracellular_0] + Allantoin [extracellular_0] ⇌ H+ [cytosol_0] + Allantoin [cytosol_0]
   Genes: FNEB7-bin-4.genome.CDS.5190 or FNEB7-bin-4.genome.CDS.4576 or FNEB7-bin-4.genome.CDS.5110 or FNEB7-bin-4.genome.CDS.3070

42. L arabinose transport via ABC system
   H2O [cytosol_0] + ATP [cytosol_0] + L-Arabinose [extracellular_0] → ADP [cytosol_0] + Phosphate [cytosol_0] + H+ [cytosol_0] + L-Arabinose [cytosol_0]
   Genes: ((FNEB7-bin-4.genome.CDS.3440)) or ((FNEB7-bin-4.genome.CDS.3439 or FNEB7-bin-4.genome.CDS.4561)) or ((FNEB7-bin-4.genome.CDS.4560 or FNEB7-bin-4.genome.CDS.3438))

43. cytosine transport in via proton symport
   H+ [extracellular_0] + Cytosine [extracellular_0] ⇌ H+ [cytosol_0] + Cytosine [cytosol_0]
   Genes: FNEB7-bin-4.genome.CDS.3070 or FNEB7-bin-4.genome.CDS.5110 or FNEB7-bin-4.genome.CDS.5190 or FNEB7-bin-4.genome.CDS.4576

44. Thiamine transporter
   H+ [extracellular_0] + Thiamin [extracellular_0] ⇌ H+ [cytosol_0] + Thiamin [cytosol_0]
   Genes: FNEB7-bin-4.genome.CDS.3070 or FNEB7-bin-4.genome.CDS.5110 or FNEB7-bin-4.genome.CDS.5190 or FNEB7-bin-4.genome.CDS.4576

45. monosaccharide transporting ATPase, EC 3.6.3.17
   H2O [cytosol_0] + ATP [cytosol_0] + Thyminose [extracellular_0] → ADP [cytosol_0] + Phosphate [cytosol_0] + H+ [cytosol_0] + Thyminose [cytosol_0]
   Genes: (FNEB7-bin-4.genome.CDS.4818 or FNEB7-bin-4.genome.CDS.4304 or FNEB7-bin-4.genome.CDS.3330 or FNEB7-bin-4.genome.CDS.4666) and (FNEB7-bin-4.genome.CDS.5036 or FNEB7-bin-4.genome.CDS.4571 or FNEB7-bin-4.genome.CDS.4817 or FNEB7-bin-4.genome.CDS.4839)

46. Arsenate transporter
   Arsenate [cytosol_0] → Arsenate [extracellular_0]
   Genes: FNEB7-bin-4.genome.CDS.3551

47. Isethionate transport via ABC system
   H2O [cytosol_0] + ATP [cytosol_0] + Isethionate [extracellular_0] → ADP [cytosol_0] + Phosphate [cytosol_0] + H+ [cytosol_0] + Isethionate [cytosol_0]
   Genes: (FNEB7-bin-4.genome.CDS.4439) and (FNEB7-bin-4.genome.CDS.4438)

48. butanesulfonate transport via ABC system
   H2O [cytosol_0] + ATP [cytosol_0] + butanesulfonate [extracellular_0] → ADP [cytosol_0] + Phosphate [cytosol_0] + H+ [cytosol_0] + butanesulfonate [cytosol_0]
   Genes: (FNEB7-bin-4.genome.CDS.4439) and (FNEB7-bin-4.genome.CDS.4438)

49. Glycine betaine transport via ABC system, EC 3.A.1.12.-
   H2O [cytosol_0] + ATP [cytosol_0] + BET [extracellular_0] → ADP [cytosol_0] + Phosphate [cytosol_0] + H+ [cytosol_0] + BET [cytosol_0]
   Genes: ((FNEB7-bin-4.genome.CDS.4205 or FNEB7-bin-4.genome.CDS.5074)) or ((FNEB7-bin-4.genome.CDS.4208)) or ((FNEB7-bin-4.genome.CDS.4207))

50. Gly-Try ABC transporters, EC 3.A.1.5.-
   H2O [cytosol_0] + ATP [cytosol_0] + Gly-Tyr [extracellular_0] → ADP [cytosol_0] + Phosphate [cytosol_0] + H+ [cytosol_0] + Gly-Tyr [cytosol_0]
   Genes: ((FNEB7-bin-4.genome.CDS.2800)) or ((FNEB7-bin-4.genome.CDS.3962 or FNEB7-bin-4.genome.CDS.4627)) or ((FNEB7-bin-4.genome.CDS.2799)) or ((FNEB7-bin-4.genome.CDS.2797)) or ((FNEB7-bin-4.genome.CDS.5159 or FNEB7-bin-4.genome.CDS.3960))

51. sulfate transporting ATPase, EC 3.6.3.25
   H2O [cytosol_0] + ATP [cytosol_0] + Sulfate [extracellular_0] → ADP [cytosol_0] + Phosphate [cytosol_0] + Sulfate [cytosol_0] + H+ [cytosol_0]
   Genes: FNEB7-bin-4.genome.CDS.3491

52. sulfate transport in via proton symport, EC 2.A.53.-.-
   Sulfate [extracellular_0] + H+ [extracellular_0] ⇌ Sulfate [cytosol_0] + H+ [cytosol_0]
   Genes: FNEB7-bin-4.genome.CDS.4344

53. ATP phosphohydrolase ferric ion transporting, EC 3.6.3.30, 7.2.2.e
   H2O [cytosol_0] + ATP [cytosol_0] + fe3 [extracellular_0] → ADP [cytosol_0] + Phosphate [cytosol_0] + H+ [cytosol_0] + fe3 [cytosol_0]
   Genes: unknown gene

54. Proton sodium antiport
   H+ [cytosol_0] + Na+ [extracellular_0] ⇌ H+ [extracellular_0] + Na+ [cytosol_0]
   Genes: FNEB7-bin-4.genome.CDS.2868

55. manganese transport in via proton symport, EC 2.A.55.-.-
   Mn2+ [extracellular_0] + H+ [extracellular_0] → Mn2+ [cytosol_0] + H+ [cytosol_0]
   Genes: FNEB7-bin-4.genome.CDS.5167 or FNEB7-bin-4.genome.CDS.2858

56. cobalt transport in/out via permease (no H+)
   Co2+ [cytosol_0] ⇌ Co2+ [extracellular_0]
   Genes: FNEB7-bin-4.genome.CDS.3546

57. Mercury (Hg+2) ABC transporter
   H2O [cytosol_0] + ATP [cytosol_0] + Hg2+ [cytosol_0] → ADP [cytosol_0] + Phosphate [cytosol_0] + H+ [cytosol_0] + Hg2+ [extracellular_0]
   Genes: FNEB7-bin-4.genome.CDS.4946 or FNEB7-bin-4.genome.CDS.4960 or FNEB7-bin-4.genome.CDS.3244

58. oligopeptide transporting ATPase, EC 3.6.3.23, 3.A.1.5.-
   H2O [cytosol_0] + ATP [cytosol_0] + Ala-Leu [extracellular_0] → ADP [cytosol_0] + Phosphate [cytosol_0] + H+ [cytosol_0] + Ala-Leu [cytosol_0]
   Genes: ((FNEB7-bin-4.genome.CDS.2800)) or ((FNEB7-bin-4.genome.CDS.4627 or FNEB7-bin-4.genome.CDS.3962)) or ((FNEB7-bin-4.genome.CDS.2799)) or ((FNEB7-bin-4.genome.CDS.2797)) or ((FNEB7-bin-4.genome.CDS.5159 or FNEB7-bin-4.genome.CDS.3960))

59. cysteate transport via ABC system
   H2O [cytosol_0] + ATP [cytosol_0] + L-Cysteate [extracellular_0] → ADP [cytosol_0] + Phosphate [cytosol_0] + H+ [cytosol_0] + L-Cysteate [cytosol_0]
   Genes: (FNEB7-bin-4.genome.CDS.4438) and (FNEB7-bin-4.genome.CDS.4439)

60. oligopeptide transporting ATPase, EC 3.6.3.23
   H2O [cytosol_0] + ATP [cytosol_0] + gly-asp-L [extracellular_0] → ADP [cytosol_0] + Phosphate [cytosol_0] + H+ [cytosol_0] + gly-asp-L [cytosol_0]
   Genes: ((FNEB7-bin-4.genome.CDS.2800)) or ((FNEB7-bin-4.genome.CDS.3962 or FNEB7-bin-4.genome.CDS.4627)) or ((FNEB7-bin-4.genome.CDS.2799)) or ((FNEB7-bin-4.genome.CDS.2797)) or ((FNEB7-bin-4.genome.CDS.5159 or FNEB7-bin-4.genome.CDS.3960))

61. nitrate transport in via proton symport
   H+ [extracellular_0] + Nitrate [extracellular_0] ⇌ H+ [cytosol_0] + Nitrate [cytosol_0]
   Genes: FNEB7-bin-4.genome.CDS.2873

62. MOPS transport via ABC system
   H2O [cytosol_0] + ATP [cytosol_0] + MOPS [extracellular_0] → ADP [cytosol_0] + Phosphate [cytosol_0] + H+ [cytosol_0] + MOPS [cytosol_0]
   Genes: (FNEB7-bin-4.genome.CDS.4439) and (FNEB7-bin-4.genome.CDS.4438)

63. cytochrome oxidase bd (menaquinol-8: 2 protons)
   0.5 O2 [cytosol_0] + 2 H+ [cytosol_0] + Menaquinol 8 [cytosol_0] → H2O [cytosol_0] + 2 H+ [extracellular_0] + Menaquinone 8 [cytosol_0]
   Genes: ((FNEB7-bin-4.genome.CDS.4290 or FNEB7-bin-4.genome.CDS.4404 or FNEB7-bin-4.genome.CDS.4291)) or ((FNEB7-bin-4.genome.CDS.4211)) or ((FNEB7-bin-4.genome.CDS.4403)) or ((FNEB7-bin-4.genome.CDS.4212)) or ((FNEB7-bin-4.genome.CDS.4299))

64. sulfoacetate transport via ABC system
   H2O [cytosol_0] + ATP [cytosol_0] + Sulfoacetate [extracellular_0] → ADP [cytosol_0] + Phosphate [cytosol_0] + H+ [cytosol_0] + Sulfoacetate [cytosol_0]
   Genes: (FNEB7-bin-4.genome.CDS.4438) and (FNEB7-bin-4.genome.CDS.4439)

65. Dipeptide transport via ABC system (gly-pro-L), EC 3.A.1.5.-
   H2O [cytosol_0] + ATP [cytosol_0] + gly-pro-L [extracellular_0] → ADP [cytosol_0] + Phosphate [cytosol_0] + H+ [cytosol_0] + gly-pro-L [cytosol_0]
   Genes: ((FNEB7-bin-4.genome.CDS.2800)) or ((FNEB7-bin-4.genome.CDS.4627 or FNEB7-bin-4.genome.CDS.3962)) or ((FNEB7-bin-4.genome.CDS.2799)) or ((FNEB7-bin-4.genome.CDS.2797)) or ((FNEB7-bin-4.genome.CDS.3960 or FNEB7-bin-4.genome.CDS.5159))

66. cytochrome-c oxidase (H+/e- = 2), EC 1.9.3.1
   0.5 O2 [cytosol_0] + 6 H+ [cytosol_0] + 2 Cytochrome c2+ [cytosol_0] ⇌ H2O [cytosol_0] + 4 H+ [extracellular_0] + 2 Cytochrome c3+ [cytosol_0]
   Genes: (FNEB7-bin-4.genome.CDS.4401) and (FNEB7-bin-4.genome.CDS.3795) and (FNEB7-bin-4.genome.CDS.3794)

67. thiosulfate transport via ABC system, EC 3.6.3.25, 7.3.2.d
   H2O [cytosol_0] + ATP [cytosol_0] + H2S2O3 [extracellular_0] → ADP [cytosol_0] + Phosphate [cytosol_0] + H+ [cytosol_0] + H2S2O3 [cytosol_0]
   Genes: FNEB7-bin-4.genome.CDS.3491

68. Gly-Leu ABC transporters, EC 3.A.1.5.-
   H2O [cytosol_0] + ATP [cytosol_0] + Gly-Leu [extracellular_0] → ADP [cytosol_0] + Phosphate [cytosol_0] + H+ [cytosol_0] + Gly-Leu [cytosol_0]
   Genes: ((FNEB7-bin-4.genome.CDS.2800)) or ((FNEB7-bin-4.genome.CDS.3962 or FNEB7-bin-4.genome.CDS.4627)) or ((FNEB7-bin-4.genome.CDS.2799)) or ((FNEB7-bin-4.genome.CDS.2797)) or ((FNEB7-bin-4.genome.CDS.3960 or FNEB7-bin-4.genome.CDS.5159))

69. nonpolar amino acid transporting ATPase, EC 3.6.3.22
   H2O [cytosol_0] + ATP [cytosol_0] + L-Isoleucine [extracellular_0] → ADP [cytosol_0] + Phosphate [cytosol_0] + H+ [cytosol_0] + L-Isoleucine [cytosol_0]
   Genes: ((FNEB7-bin-4.genome.CDS.3215 or FNEB7-bin-4.genome.CDS.4048)) or ((FNEB7-bin-4.genome.CDS.3214)) or ((FNEB7-bin-4.genome.CDS.4046 or FNEB7-bin-4.genome.CDS.3217)) or ((FNEB7-bin-4.genome.CDS.4875 or FNEB7-bin-4.genome.CDS.4047 or FNEB7-bin-4.genome.CDS.3216)) or ((FNEB7-bin-4.genome.CDS.4045 or FNEB7-bin-4.genome.CDS.3218))

70. potassium transport out via proton antiport, EC 2.A.37.-.-
   H+ [extracellular_0] + K+ [cytosol_0] ⇌ H+ [cytosol_0] + K+ [extracellular_0]
   Genes: ((FNEB7-bin-4.genome.CDS.2847)) or ((FNEB7-bin-4.genome.CDS.2846))

71. O2 transport via diffusion
   O2 [extracellular_0] ⇌ O2 [cytosol_0]
   Genes: unknown gene

72. choline transport via proton symport
   H+ [extracellular_0] + Choline [extracellular_0] ⇌ H+ [cytosol_0] + Choline [cytosol_0]
   Genes: FNEB7-bin-4.genome.CDS.5177

73. Dipeptide transport via ABC system (gly-glu)
   H2O [cytosol_0] + ATP [cytosol_0] + gly-glu-L [extracellular_0] → ADP [cytosol_0] + Phosphate [cytosol_0] + H+ [cytosol_0] + gly-glu-L [cytosol_0]
   Genes: ((FNEB7-bin-4.genome.CDS.2800)) or ((FNEB7-bin-4.genome.CDS.3962 or FNEB7-bin-4.genome.CDS.4627)) or ((FNEB7-bin-4.genome.CDS.2799)) or ((FNEB7-bin-4.genome.CDS.2797)) or ((FNEB7-bin-4.genome.CDS.3960 or FNEB7-bin-4.genome.CDS.5159))

74. methanesulfonate transport via ABC system
   H2O [cytosol_0] + ATP [cytosol_0] + methanesulfonate [extracellular_0] → ADP [cytosol_0] + Phosphate [cytosol_0] + H+ [cytosol_0] + methanesulfonate [cytosol_0]
   Genes: (FNEB7-bin-4.genome.CDS.4438) and (FNEB7-bin-4.genome.CDS.4439)

75. oligopeptide transporting ATPase, EC 3.6.3.23, 3.A.1.5.-
   H2O [cytosol_0] + ATP [cytosol_0] + Ala-Gln [extracellular_0] → ADP [cytosol_0] + Phosphate [cytosol_0] + H+ [cytosol_0] + Ala-Gln [cytosol_0]
   Genes: ((FNEB7-bin-4.genome.CDS.2800)) or ((FNEB7-bin-4.genome.CDS.4627 or FNEB7-bin-4.genome.CDS.3962)) or ((FNEB7-bin-4.genome.CDS.2799)) or ((FNEB7-bin-4.genome.CDS.2797)) or ((FNEB7-bin-4.genome.CDS.3960 or FNEB7-bin-4.genome.CDS.5159))

76. Uracil permease, EC 2.A.40.-.-
   H+ [extracellular_0] + Uracil [extracellular_0] ⇌ H+ [cytosol_0] + Uracil [cytosol_0]
   Genes: FNEB7-bin-4.genome.CDS.4576 or FNEB7-bin-4.genome.CDS.5190 or FNEB7-bin-4.genome.CDS.5110 or FNEB7-bin-4.genome.CDS.3070

77. Dipeptide transport via ABC system (met-ala), EC 3.A.1.5.-
   H2O [cytosol_0] + ATP [cytosol_0] + met-L-ala-L [extracellular_0] → ADP [cytosol_0] + Phosphate [cytosol_0] + H+ [cytosol_0] + met-L-ala-L [cytosol_0]
   Genes: ((FNEB7-bin-4.genome.CDS.2800)) or ((FNEB7-bin-4.genome.CDS.3962 or FNEB7-bin-4.genome.CDS.4627)) or ((FNEB7-bin-4.genome.CDS.2799)) or ((FNEB7-bin-4.genome.CDS.2797)) or ((FNEB7-bin-4.genome.CDS.5159 or FNEB7-bin-4.genome.CDS.3960))

78. nonpolar amino acid transporting ATPase, EC 3.6.3.22
   H2O [cytosol_0] + ATP [cytosol_0] + L-Valine [extracellular_0] → ADP [cytosol_0] + Phosphate [cytosol_0] + H+ [cytosol_0] + L-Valine [cytosol_0]
   Genes: ((FNEB7-bin-4.genome.CDS.4048 or FNEB7-bin-4.genome.CDS.3215)) or ((FNEB7-bin-4.genome.CDS.3214)) or ((FNEB7-bin-4.genome.CDS.3217 or FNEB7-bin-4.genome.CDS.4046)) or ((FNEB7-bin-4.genome.CDS.4047 or FNEB7-bin-4.genome.CDS.4875 or FNEB7-bin-4.genome.CDS.3216)) or ((FNEB7-bin-4.genome.CDS.3218 or FNEB7-bin-4.genome.CDS.4045))

79. Dipeptide transport via ABC system (gly-asn), EC 3.A.1.5.-
   H2O [cytosol_0] + ATP [cytosol_0] + gly-asn-L [extracellular_0] → ADP [cytosol_0] + Phosphate [cytosol_0] + H+ [cytosol_0] + gly-asn-L [cytosol_0]
   Genes: ((FNEB7-bin-4.genome.CDS.2800)) or ((FNEB7-bin-4.genome.CDS.3962 or FNEB7-bin-4.genome.CDS.4627)) or ((FNEB7-bin-4.genome.CDS.2799)) or ((FNEB7-bin-4.genome.CDS.2797)) or ((FNEB7-bin-4.genome.CDS.3960 or FNEB7-bin-4.genome.CDS.5159))

80. Potassium uptake, EC 1.A.1.-.-
   K+ [extracellular_0] ⇌ K+ [cytosol_0]
   Genes: FNEB7-bin-4.genome.CDS.5124

81. oligopeptide transporting ATPase, EC 3.6.3.23, 3.A.1.5.-
   H2O [cytosol_0] + ATP [cytosol_0] + Ala-His [extracellular_0] → ADP [cytosol_0] + Phosphate [cytosol_0] + H+ [cytosol_0] + Ala-His [cytosol_0]
   Genes: ((FNEB7-bin-4.genome.CDS.2800)) or ((FNEB7-bin-4.genome.CDS.4627 or FNEB7-bin-4.genome.CDS.3962)) or ((FNEB7-bin-4.genome.CDS.2799)) or ((FNEB7-bin-4.genome.CDS.2797)) or ((FNEB7-bin-4.genome.CDS.3960 or FNEB7-bin-4.genome.CDS.5159))

82. thiamine transport via ABC system, EC 7.6.2.p
   H2O [cytosol_0] + ATP [cytosol_0] + Thiamin [extracellular_0] → ADP [cytosol_0] + Phosphate [cytosol_0] + H+ [cytosol_0] + Thiamin [cytosol_0]
   Genes: (FNEB7-bin-4.genome.CDS.4164) and (FNEB7-bin-4.genome.CDS.3492 or FNEB7-bin-4.genome.CDS.4165) and (FNEB7-bin-4.genome.CDS.4166)

83. L lysine transport out via proton antiport reversible
   L-Lysine [cytosol_0] + H+ [extracellular_0] ⇌ L-Lysine [extracellular_0] + H+ [cytosol_0]
   Genes: FNEB7-bin-4.genome.CDS.4441

84. CO2 transporter via diffusion
   CO2 [extracellular_0] ⇌ CO2 [cytosol_0]
   Genes: unknown gene

85. Copper transport via ABC system
   H2O [cytosol_0] + ATP [cytosol_0] + Cu2+ [extracellular_0] → ADP [cytosol_0] + Phosphate [cytosol_0] + Cu2+ [cytosol_0] + H+ [cytosol_0]
   Genes: FNEB7-bin-4.genome.CDS.4960 or FNEB7-bin-4.genome.CDS.4946 or FNEB7-bin-4.genome.CDS.3244

86. Copper transporting ATPase, EC 3.6.3.-, 3.6.3.4, 3.A.3.-.-
   H2O [cytosol_0] + ATP [cytosol_0] + Cu2+ [cytosol_0] → ADP [cytosol_0] + Phosphate [cytosol_0] + Cu2+ [extracellular_0] + H+ [cytosol_0]
   Genes: FNEB7-bin-4.genome.CDS.3244 or FNEB7-bin-4.genome.CDS.4946 or FNEB7-bin-4.genome.CDS.4960

87. zinc transport via ABC system, EC 3.A.1.15.-, 7.2.2.s
   H2O [cytosol_0] + ATP [cytosol_0] + Zn2+ [extracellular_0] → ADP [cytosol_0] + Phosphate [cytosol_0] + Zn2+ [cytosol_0] + H+ [cytosol_0]
   Genes: (FNEB7-bin-4.genome.CDS.2926) and (FNEB7-bin-4.genome.CDS.2927) and (FNEB7-bin-4.genome.CDS.2928)

88. ZN2t4
   Zn2+ [cytosol_0] + H+ [extracellular_0] + K+ [extracellular_0] ⇌ Zn2+ [extracellular_0] + H+ [cytosol_0] + K+ [cytosol_0]
   Genes: FNEB7-bin-4.genome.CDS.3114

89. Mg2 importing ATPase, EC 3.6.3.2, 7.2.2.m
   H2O [cytosol_0] + ATP [cytosol_0] + Mg [extracellular_0] → ADP [cytosol_0] + Phosphate [cytosol_0] + H+ [cytosol_0] + Mg [cytosol_0]
   Genes: unknown gene

90. magnesium transport in/out via permease (no H+), EC 1.A.35.-.-
   Mg [cytosol_0] ⇌ Mg [extracellular_0]
   Genes: FNEB7-bin-4.genome.CDS.3546

91. EX_pro_L_e
   L-Proline [cytosol_0] ⇌ L-Proline [extracellular_0]
   Genes: FNEB7-bin-4.genome.CDS.3348 or FNEB7-bin-4.genome.CDS.3881 or FNEB7-bin-4.genome.CDS.1249

92. nonpolar amino acid transporting ATPase, EC 3.6.3.22
   H2O [cytosol_0] + ATP [cytosol_0] + L-Proline [extracellular_0] → ADP [cytosol_0] + Phosphate [cytosol_0] + H+ [cytosol_0] + L-Proline [cytosol_0]
   Genes: ((FNEB7-bin-4.genome.CDS.4205 or FNEB7-bin-4.genome.CDS.5074)) or ((FNEB7-bin-4.genome.CDS.4208))

93. L-proline transport in via proton symport
   H+ [extracellular_0] + L-Proline [extracellular_0] ⇌ H+ [cytosol_0] + L-Proline [cytosol_0]
   Genes: FNEB7-bin-4.genome.CDS.3881 or FNEB7-bin-4.genome.CDS.3348 or FNEB7-bin-4.genome.CDS.1249

94. monosaccharide transporting ATPase, EC 3.6.3.17
   H2O [cytosol_0] + ATP [cytosol_0] + D-Ribose [extracellular_0] → ADP [cytosol_0] + Phosphate [cytosol_0] + H+ [cytosol_0] + D-Ribose [cytosol_0]
   Genes: (FNEB7-bin-4.genome.CDS.4839 or FNEB7-bin-4.genome.CDS.4817 or FNEB7-bin-4.genome.CDS.4571 or FNEB7-bin-4.genome.CDS.5036) and (FNEB7-bin-4.genome.CDS.4818 or FNEB7-bin-4.genome.CDS.4304 or FNEB7-bin-4.genome.CDS.3330 or FNEB7-bin-4.genome.CDS.4666)

95. D-ribose transport out via ABC system, EC 3.A.1.2.-
   H2O [cytosol_0] + ATP [cytosol_0] + D-Ribose [cytosol_0] → ADP [cytosol_0] + Phosphate [cytosol_0] + H+ [cytosol_0] + D-Ribose [extracellular_0]
   Genes: (FNEB7-bin-4.genome.CDS.4839 or FNEB7-bin-4.genome.CDS.4817 or FNEB7-bin-4.genome.CDS.5036 or FNEB7-bin-4.genome.CDS.4571) and (FNEB7-bin-4.genome.CDS.3330 or FNEB7-bin-4.genome.CDS.4666 or FNEB7-bin-4.genome.CDS.4304 or FNEB7-bin-4.genome.CDS.4818)